Path2Models BMID000000142303: Pyrimidine metabolism
Organism: Bifidobacterium animalis subsp. lactis Bi-07
34 reactions and 36 genes.
The model assigns no subsystems; reactions are grouped by the KEGG pathway of their KEGG reaction, so a group may be only a fragment of its pathway. Arrows are two-way because the pipeline did not curate directions.

1. ATP:UMP phosphotransferase, EC 2.7.4.14, 2.7.4.22, 2.7.4.25, 2.7.4.4
   UDP + ADP <-> ATP + UMP(2-)  (intracellular)
   Genes: W91_0799

2. UMP:diphosphate phospho-alpha-D-ribosyltransferase, EC 2.4.2.9
   uracil + 5-phosphoribosyl diphosphate <-> diphosphate(3-) + UMP(2-)  (intracellular)
   Genes: W91_0200

3. Orotidine-5'-phosphate:diphosphate phospho-alpha-D-ribosyl-transferase, EC 2.4.2.10
   orotate + 5-phosphoribosyl diphosphate <-> diphosphate(3-) + orotidine 5'-phosphate(3-)  (intracellular)
   Genes: W91_0897

4. orotidine-5'-phosphate carboxy-lyase (UMP-forming), EC 4.1.1.23
   H(+) + orotidine 5'-phosphate(3-) <-> CO(2) + UMP(2-)  (intracellular)
   Genes: W91_0652 or W91_0900

5. Uridine 5'-monophosphate phosphohydrolase, EC 3.1.3.1, 3.1.3.2, 3.1.3.25, 3.1.3.31, 3.1.3.5, 3.1.4.16
   H2O + UMP(2-) <-> uridine + phosphate  (intracellular)
   Genes: W91_0483

6. Uridine triphosphate pyrophosphohydrolase, EC 3.1.3.31, 3.1.4.1, 3.6.1.19, 3.6.1.23, 3.6.1.8, 3.6.1.9
   H(+) + diphosphate(3-) + UMP(2-) <-> UTP (3-) + H2O  (intracellular)
   Genes: W91_0294

7. UTP:RNA uridylyltransferase, EC 2.7.7.48, 2.7.7.52, 2.7.7.6
   diphosphate(3-) + A 3'-phosphopolynucleotide <-> UTP (3-) + A 3'-phosphopolynucleotide  (intracellular)
   Genes: W91_0423 or W91_0655 or W91_1379 or W91_1380

8. polyribonucleotide:phosphate uridylyltransferase, EC 2.7.7.8
   UDP + A 3'-phosphopolynucleotide <-> A 3'-phosphopolynucleotide + phosphate  (intracellular)
   Genes: W91_0335

9. CTP:RNA cytidylyltransferase (DNA-directed), EC 2.7.7.48, 2.7.7.6
   A 3'-phosphopolynucleotide + CTP(3-) <-> diphosphate(3-) + A 3'-phosphopolynucleotide  (intracellular)
   Genes: W91_0423 or W91_0655 or W91_1379 or W91_1380

10. polyribonucleotide:phosphate cytidylyltransferase, EC 2.7.7.8
   CDP + A 3'-phosphopolynucleotide <-> A 3'-phosphopolynucleotide + phosphate  (intracellular)
   Genes: W91_0335

11. Deoxycytidine triphosphate:DNA deoxynucleotidyltransferase (DNA-directed), EC 2.7.7.7
   diphosphate(3-) + DNA <-> dCTP(3-) + DNA  (intracellular)
   Genes: W91_0002 or W91_0214 or W91_0227 or W91_0782 or W91_1003 or W91_1258 or W91_1310

12. 2'-Deoxyuridine 5'-triphosphate:oxydized-thioredoxin 2'-oxidoreductase, EC 1.17.4.2
   thioredoxin + CTP(3-) <-> thioredoxin disulfide + H2O + dCTP(3-)  (intracellular)
   Genes: W91_1352

13. dCTP aminohydrolase, EC 3.5.4.13, 3.5.4.14
   H(+) + H2O + dCTP(3-) <-> NH4(+) + dUTP(3-)  (intracellular)
   Genes: W91_1635

14. 2'-Deoxyuridine 5'-triphosphate:oxydized-thioredoxin 2'-oxidoreductase, EC 1.17.4.2
   thioredoxin disulfide + H2O + dUTP(3-) <-> UTP (3-) + thioredoxin  (intracellular)
   Genes: W91_1352

15. 2'-Deoxyuridine 5'-diphosphate:oxidized-thioredoxin 2'-oxidoreductase, EC 1.17.4.1
   thioredoxin + UDP <-> thioredoxin disulfide + H2O + dUDP  (intracellular)
   Genes: W91_0338 or W91_0339

16. ATP:dUMP phosphotransferase, EC 2.7.4.14, 2.7.4.22, 2.7.4.25, 2.7.4.4, 2.7.4.9, 2.7.4.-
   dUDP + ADP <-> dUMP + ATP  (intracellular)
   Genes: W91_0226

17. dUTP nucleotidohydrolase, EC 3.6.1.19, 3.6.1.23
   H2O + dUTP(3-) <-> H(+) + diphosphate(3-) + dUMP  (intracellular)
   Genes: W91_1118 or W91_0294

18. 5,10-Methylenetetrahydrofolate:dUMP C-methyltransferase, EC 2.1.1.45
   (6R)-5,10-methylenetetrahydrofolate + dUMP <-> dTMP + dihydrofolate(2-)  (intracellular)
   Genes: W91_0474

19. ATP:dTMP phosphotransferase, EC 2.7.4.12, 2.7.4.9
   dTDP + ADP <-> dTMP + ATP  (intracellular)
   Genes: W91_0226

20. Thymidylate 5'-phosphohydrolase, EC 3.1.3.35, 3.1.3.5
   H2O + dTMP <-> thymidine + phosphate  (intracellular)
   Genes: W91_0483

21. deoxythymidine triphosphate:DNA deoxynucleotidyltransferase (DNA-directed), EC 2.7.7.7
   diphosphate(3-) + DNA <-> dTTP(3-) + DNA  (intracellular)
   Genes: W91_0002 or W91_0214 or W91_0227 or W91_0782 or W91_1003 or W91_1258 or W91_1310

22. NADPH:oxidized-thioredoxin oxidoreductase, EC 1.6.4.5, 1.8.1.9
   H(+) + thioredoxin disulfide + NADPH <-> thioredoxin + NADP(+)  (intracellular)
   Genes: W91_0889 or W91_1655

23. 2'-Deoxycytidine diphosphate:oxidized-thioredoxin 2'-oxidoreductase, EC 1.17.4.1
   thioredoxin + CDP <-> thioredoxin disulfide + H2O + dCDP  (intracellular)
   Genes: W91_0338 or W91_0339

24. CTP aminohydrolase, EC 3.5.4.13
   H(+) + H2O + CTP(3-) <-> UTP (3-) + NH4(+)  (intracellular)
   Genes: W91_1635

25. UTP:ammonia ligase (ADP-forming), EC 6.3.4.2
   2 H(+) + CTP(3-) + ADP + phosphate <-> UTP (3-) + NH4(+) + ATP  (intracellular)
   Genes: W91_0944

26. UTP:L-glutamine amido-ligase (ADP-forming), EC 6.3.4.2
   2 H(+) + CTP(3-) + ADP + L-glutamate + phosphate <-> UTP (3-) + H2O + ATP + L-glutamine zwitterion  (intracellular)
   Genes: W91_0944

27. hydrogen-carbonate:L-glutamine amido-ligase (ADP-forming, carbamate-phosphorylating), EC 6.3.5.5
   H2O + 2 ATP + L-glutamine zwitterion + bicarbonate <-> 2 H(+) + carbamoyl phosphate(2-) + 2 ADP + L-glutamate + phosphate  (intracellular)
   Genes: W91_0650 or W91_0651

28. carbamoyl-phosphate:L-aspartate carbamoyltransferase, EC 2.1.3.2
   H(+) + N-carbamoyl-L-aspartate(2-) + phosphate <-> carbamoyl phosphate(2-) + L-aspartate(1-)  (intracellular)
   Genes: W91_0902 or W91_0903

29. (S)-dihydroorotate:fumarate oxidoreductase, EC 1.3.98.1
   orotate + succinate(2-) <-> (S)-dihydroorotate + fumarate(2-)  (intracellular)
   Genes: W91_0898 or W91_1392

30. (S)-dihydroorotate amidohydrolase, EC 3.5.2.3
   H2O + (S)-dihydroorotate <-> H(+) + N-carbamoyl-L-aspartate(2-)  (intracellular)
   Genes: W91_0901

31. (S)-dihydroorotate:quinone oxidoreductase, EC 1.3.5.2
   orotate + a quinol <-> a quinone + (S)-dihydroorotate  (intracellular)
   Genes: W91_0898 or W91_1392

32. (S)-dihydroorotate:NAD+ oxidoreductase, EC 1.3.1.14, 1.3.3.2, 1.3.99.11
   H(+) + NADH(2-) + orotate <-> (S)-dihydroorotate + NAD(+)  (intracellular)
   Genes: W91_0898 or W91_1392

33. Cytidine-5'-monophosphate phosphohydrolase, EC 3.1.3.1, 3.1.3.2, 3.1.3.5
   H2O + CMP <-> cytidine + phosphate  (intracellular)
   Genes: W91_0483

34. 2'-Deoxycytidine 5'-monophosphate phosphohydrolase, EC 3.1.3.-, 3.1.3.5
   H2O + dCMP(2-) <-> 2'-deoxycytidine + phosphate  (intracellular)
   Genes: W91_0483

Genes: W91_0338, W91_0339, W91_0799, W91_0650, W91_0651, W91_0902, W91_0903, W91_0901, W91_0898, W91_1392, W91_0897, W91_0335, W91_0423, W91_0655, W91_1379, W91_1380, W91_1635, W91_0944, W91_0200, W91_0483, W91_0889, W91_1655, W91_1352, W91_0002, W91_0214, W91_0227, W91_0782, W91_1003, W91_1258, W91_1310, W91_1118, W91_0294, W91_0226, W91_0474, W91_0652, W91_0900